Fatty Acid Metabolism in an organism or community that the file does not name
Subsystem of SRR9220012.asm1 (Gibbons-Lab/2021_microbiome_course_data), a genome-scale metabolic model of an organism or community that the file does not name. It holds 141 reactions and 14 genes.
The model file names no subsystems; reactions are grouped by the subsystem or pathway that their identifiers have in BiGG, VMH, KEGG or MetaCyc, so a group may be only a fragment of its pathway.

1. 3R 3 Hydroxypentanoyl CoA reductase (3HPTNCOAR)
   3-Hydroxypentoyl-CoA + NADP+ -> 3 Oxopentanoyl CoA + H+ + NADPH  (cytosol)
   Genes: k141_56_51

2. 3 Oxopentanoyl CoA thiolase (KAT33)
   3 Oxopentanoyl CoA + CoA -> Acetyl-CoA + Propanoyl-CoA  (cytosol)
   Genes: k141_56_50

3. Fatty acid synthase  n C80   lumped reaction (FAS80_L), EC 2.3.1.85
   Acetyl-CoA + 8 H+ + 3 Malonyl CoA + 6 NADPH -> 3 CO2 + 4 CoA + 2 H2O + 6 NADP+ + Octanoate (n-C8:0)  (cytosol)
   Genes: k141_45_165

4. Fatty acid synthase  n C100 (FAS100), EC 2.3.1.85
   3 H+ + Malonyl CoA + 2 NADPH + Octanoate (n-C8:0) -> CO2 + CoA + Decanoate (n-C10:0) + H2O + 2 NADP+  (cytosol)
   Genes: k141_45_165

5. Fatty acid synthase  n C120 (FAS120), EC 2.3.1.85
   Decanoate (n-C10:0) + 3 H+ + Malonyl CoA + 2 NADPH -> CO2 + CoA + Dodecanoate (n-C12:0) + H2O + 2 NADP+  (cytosol)
   Genes: k141_45_165

6. Fatty acid synthase  n C140 (FAS140), EC 2.3.1.85
   Dodecanoate (n-C12:0) + 3 H+ + Malonyl CoA + 2 NADPH -> CO2 + CoA + H2O + 2 NADP+ + Tetradecanoate (n-C14:0)  (cytosol)
   Genes: k141_103_59 or k141_45_165

7. Fatty acid oxidation (tetradecanoate) (FAO1)
   ATP + 7 CoA + 6 FAD + 6 H2O + 6 NAD+ + Tetradecanoate (n-C14:0) -> 7 Acetyl-CoA + AMP + 6 FADH2 + 6 H+ + 6 NADH + Diphosphate  (cytosol)
   Genes: k141_21_43 and k141_52_16

8. Fatty acid synthase  n C160 (FAS160), EC 2.3.1.85
   3 H+ + Malonyl CoA + 2 NADPH + Tetradecanoate (n-C14:0) -> CO2 + CoA + H2O + Hexadecanoate (n-C16:0) + 2 NADP+  (cytosol)
   Genes: k141_45_165

9. Fatty acid oxidation (n-C16:0) (FAO2)
   ATP + 8 CoA + 7 FAD + 7 H2O + Hexadecanoate (n-C16:0) + 7 NAD+ -> 8 Acetyl-CoA + AMP + 7 FADH2 + 7 H+ + 7 NADH + Diphosphate  (cytosol)
   Genes: k141_21_43 and k141_52_16

10. Fatty acid synthase  n C180 (FAS180), EC 2.3.1.85
   3 H+ + Hexadecanoate (n-C16:0) + Malonyl CoA + 2 NADPH -> CO2 + CoA + H2O + 2 NADP+ + Octadecanoate (n-C18:0)  (cytosol)
   Genes: k141_45_165

11. Fatty acid oxidation (octadecanoate) (FAO3)
   ATP + 9 CoA + 8 FAD + 8 H2O + 8 NAD+ + Octadecanoate (n-C18:0) -> 9 Acetyl-CoA + AMP + 8 FADH2 + 8 H+ + 8 NADH + Diphosphate  (cytosol)
   Genes: k141_21_43 and k141_52_16

12. Fatty acid synthase  n C181 (FAS181)
   4 H+ + Hexadecanoate (n-C16:0) + Malonyl CoA + 3 NADPH + O2 -> CO2 + CoA + 3 H2O + 3 NADP+ + Octadecenoate (n-C18:1)  (cytosol)
   Genes: k141_45_165

13. FAO10
   ATP + 9 CoA + 7 FAD + 8 H2O + 8 NAD+ + Octadecenoate (n-C18:1) -> 9 Acetyl-CoA + AMP + 7 FADH2 + 8 H+ + 8 NADH + Diphosphate  (cytosol)
   Genes: k141_21_43 and k141_52_16

14. Fatty acid synthase  n C161 (FAS161)
   4 H+ + Malonyl CoA + 3 NADPH + O2 + Tetradecanoate (n-C14:0) -> CO2 + CoA + 3 H2O + Hexadecenoate (n-C16:1) + 3 NADP+  (cytosol)
   Genes: k141_45_165

15. FAO11
   ATP + 8 CoA + 6 FAD + 7 H2O + Hexadecenoate (n-C16:1) + 7 NAD+ -> 8 Acetyl-CoA + AMP + 6 FADH2 + 7 H+ + 7 NADH + Diphosphate  (cytosol)
   Genes: k141_21_43 and k141_52_16

16. Long-Chain-Fatty-Acid Coenzyme A Ligase (HMR_0188)
   ATP + CoA + Dodecanoate (n-C12:0) -> AMP + Dodecanoyl-CoA (n-C12:0CoA) + Diphosphate  (cytosol)
   Genes: k141_21_24 or k141_42_167 or k141_49_26

17. Acyl CoA dehydrogenase  acyl CoA dehydrogenase  oleicyl CoA   C181d9 (ACOAD26f)
   FAD + Octadecenoyl-CoA (n-C18:1CoA) <-> FADH2 + Trans cis octadeca 2 9 dienoyl CoA  (cytosol)
   Genes: k141_85_6

18. 3 hydroxyacyl CoA dehydratase  3 hydroxy  9Z  octadecenyl CoA (ECOAH29)
   S 3 hydroxy 9Z octadecenyl CoA <-> H2O + Trans cis octadeca 2 9 dienoyl CoA  (cytosol)
   Genes: k141_16_212 or k141_56_51

19. 3 hydroxyacyl CoA dehydratase  3 hydroxy  11Z  octadecenyl CoA (ECOAH25)
   3 hydroxy 11Z octadecenyl CoA <-> H2O + Trans cis octadeca 2 11 dienoyl CoA  (cytosol)
   Genes: k141_16_212 or k141_56_51

20. Acyl CoA dehydrogenase  vaccenyl CoA (ACOAD22f)
   FAD + Vaccenyl coenzyme A <-> FADH2 + Trans cis octadeca 2 11 dienoyl CoA  (cytosol)
   Genes: k141_85_6

21. 3 hydroxyacyl CoA dehydratase  3 hydroxy  9Z  hexadecenyl CoA (ECOAH26)
   S 3 hydroxy 9Z hexadecenyl CoA <-> H2O + (E)-hexadec-2-enoyl-CoA  (cytosol)
   Genes: k141_16_212 or k141_56_51

22. Acyl CoA dehydrogenase  cis hexadec 9 enoyl CoA (ACOAD23f)
   FAD + Hexadecenoyl-CoA (n-C16:1CoA) <-> FADH2 + (E)-hexadec-2-enoyl-CoA  (cytosol)
   Genes: k141_85_6

23. 3 hydroxyacyl CoA dehydratase  3 hydroxy  7Z  tetradecenyl CoA (ECOAH27)
   S 3 hydroxy 7Z tetradecenyl CoA <-> H2O + Trans cis tetradeca 2 7 dienoyl CoA  (cytosol)
   Genes: k141_16_212 or k141_56_51

24. Acyl CoA dehydrogenase  cis tetradec 7 enoyl CoA (ACOAD24f)
   FAD + Tetradecenoyl-CoA (n-C14:1CoA) <-> FADH2 + Trans cis tetradeca 2 7 dienoyl CoA  (cytosol)
   Genes: k141_85_6

25. 3 hydroxyacyl CoA dehydratase  3 hydroxy  5Z  dodedecenyl CoA (ECOAH28)
   S 3 hydroxy 5Z dodedecenyl CoA <-> Trans cis dodedeca 2 5 dienoyl CoA + H2O  (cytosol)
   Genes: k141_16_212 or k141_56_51

26. Acyl CoA dehydrogenase  cis dodedec 5 enoyl CoA  C121d5 (ACOAD25f)
   Cis dodedec 5 enoyl CoA + FAD + H+ <-> Trans cis dodedeca 2 5 dienoyl CoA + FADH2  (cytosol)
   Genes: k141_85_6

27. 3 hydroxyacyl CoA dehydratase  3 hydroxy  7Z  hexadecenyl CoA (ECOAH30)
   S 3 hydroxy 7Z hexadecenyl CoA <-> H2O + Trans cis hexadeca 2 7 dienoyl CoA  (cytosol)
   Genes: k141_16_212 or k141_56_51

28. Acyl CoA dehydrogenase  cis hexadec 7 enoyl CoA (ACOAD27f)
   FAD + Cis hexadec 7 enoyl CoA <-> FADH2 + Trans cis hexadeca 2 7 dienoyl CoA  (cytosol)
   Genes: k141_85_6

29. 3 hydroxyacyl CoA dehydratase  3 hydroxy  5Z  tetradecenyl CoA (ECOAH31)
   3-hydroxy-(5Z)-dodecenoyl-CoA <-> H2O + Trans cis tetradeca 2 5 dienoyl CoA  (cytosol)
   Genes: k141_16_212 or k141_56_51

30. Acyl CoA dehydrogenase  cis tetradec 5 enoyl CoA (ACOAD28f)
   FAD + Cis tetradec 5 enoyl CoATetradecenoyl CoA n C141d5CoA <-> FADH2 + Trans cis tetradeca 2 5 dienoyl CoA  (cytosol)
   Genes: k141_85_6

31. 3 hydroxyacyl CoA dehydratase  3 hydroxy  6Z  octadecenyl CoA (ECOAH32)
   S 3 hydroxy 6Z octadecenyl CoA <-> H2O + Trans cis octadeca 2 6 dienoyl CoA  (cytosol)
   Genes: k141_16_212 or k141_56_51

32. Acyl CoA dehydrogenase  petroselenyl CoA (ACOAD29f)
   FAD + Petroselenic coenzyme A + 2 H+ <-> FADH2 + Trans cis octadeca 2 6 dienoyl CoA  (cytosol)
   Genes: k141_85_6

33. 3 hydroxyacyl CoA dehydratase  3 hydroxy  4Z  hexadecenyl CoA (ECOAH33)
   S 3 hydroxy 4Z hexadecenyl CoA <-> H2O + Trans cis hexadeca 2 4 dienoyl CoA  (cytosol)
   Genes: k141_16_212 or k141_56_51

34. Acyl CoA dehydrogenase  cis hexadec 4 enoyl CoA (ACOAD30f)
   FAD + Cis hexadec 4 enoyl CoA + H+ <-> FADH2 + Trans cis hexadeca 2 4 dienoyl CoA  (cytosol)
   Genes: k141_85_6

35. 3 hydroxyacyl CoA dehydratase  3 hydroxy  9Z 12Z  octadec dienyl CoA (ECOAH34)
   S 3 hydroxy 9Z 12Z octadecedienyl CoA <-> H2O + Trans cis cis octadeca 2 9 12 trienoyl CoA  (cytosol)
   Genes: k141_16_212 or k141_56_51

36. Acyl CoA dehydrogenase  linoleic coenzyme A (ACOAD31f)
   FAD + Linoleic coenzyme A <-> FADH2 + Trans cis cis octadeca 2 9 12 trienoyl CoA + 2 H+  (cytosol)
   Genes: k141_85_6

37. 3 hydroxyacyl CoA dehydratase  3 hydroxy  7Z 10Z  hexadec dienyl CoA (ECOAH35)
   3-hydroxy-(7Z,10Z)-hexadecadienoyl-CoA <-> H2O + Trans cis cis hexadeca 2 7 10 trienoyl CoA  (cytosol)
   Genes: k141_16_212 or k141_56_51

38. Acyl CoA dehydrogenase  cis cis hexadec 7 10 dienoyl CoA (ACOAD32f)
   FAD + Cis cis hexadec 7 10 dienoyl CoA <-> FADH2 + Trans cis cis hexadeca 2 7 10 trienoyl CoA  (cytosol)
   Genes: k141_85_6

39. 3 hydroxyacyl CoA dehydratase  3 hydroxy  5Z 8Z  tetradec dienyl CoA (ECOAH36)
   S 3 hydroxy 5Z 8Z tetradecedienyl CoA <-> H2O + Trans cis cis tetradec 2 5 8 trienoyl CoA  (cytosol)
   Genes: k141_16_212 or k141_56_51

40. Acyl CoA dehydrogenase  cis cis tetradec 5 8 dienoyl CoA (ACOAD33f)
   FAD + Cis cis tetradec 5 8 dienoyl CoA <-> FADH2 + Trans cis cis tetradec 2 5 8 trienoyl CoA  (cytosol)
   Genes: k141_85_6

41. 3 hydroxyacyl CoA dehydratase  3 hydroxy  6Z  dodedecenyl CoA (ECOAH37)
   S 3 hydroxy 6Z dodedecenyl CoA <-> Trans cis dodedec 2 6 dienoyl CoA + H2O  (cytosol)
   Genes: k141_16_212 or k141_56_51

42. 3 hydroxyacyl CoA dehydratase  3 hydroxy  4Z  decenyl CoA (ECOAH38)
   3 Hydroxy 4Z decenoyl CoA <-> 2 trans 4 cis decadienoyl CoA + H2O  (cytosol)
   Genes: k141_16_212 or k141_56_51

43. 2 4 dienoyl CoA reductase (24DECOAR)
   2 trans 4 cis decadienoyl CoA + H+ + NADPH -> Trans-Dec-2-enoyl-CoA + NADP+  (cytosol)
   Genes: k141_20_467

44. Acyl CoA dehydrogenase  4 cis decenoyl CoA (ACOAD34f)
   4 cis decenoyl CoA + FAD + 2 H+ <-> 2 trans 4 cis decadienoyl CoA + FADH2  (cytosol)
   Genes: k141_85_6

45. Fatty acid  CoA ligase  tetradecenoate (FACOAL141), EC 6.2.1.3
   ATP + CoA + Tetradecenoate (n-C14:1) -> AMP + Diphosphate + Tetradecenoyl-CoA (n-C14:1CoA)  (cytosol)
   Genes: k141_21_24 or k141_42_167 or k141_49_26

46. Fatty acid CoA ligase  octadecenoate transport via vectoral Co A coupling (FACOAL181d11tpp)
   ATP [cytosol] + CoA [cytosol] + H+ [periplasm] + Vaccenic acid [periplasm] -> AMP [cytosol] + H+ [cytosol] + Diphosphate [cytosol] + Vaccenyl coenzyme A [cytosol]
   Genes: k141_42_167

47. Palmitoyl Coenzyme A Hydrolase (HMR_0260)
   H2O + Vaccenyl coenzyme A -> CoA + H+ + Vaccenic acid  (cytosol)
   Genes: k141_1_95

48. Fatty acid CoA ligase  petroselenic acid transport via vectoral Co A coupling (FACOAL181d6t2pp)
   ATP [cytosol] + CoA [cytosol] + H+ [periplasm] + Petroselaidic acid [periplasm] -> AMP [cytosol] + H+ [cytosol] + Diphosphate [cytosol] + Petroselenic coenzyme A [cytosol]
   Genes: k141_42_167

49. Fatty acid CoA ligase  linoleic acid transport via vectoral Co A coupling (FACOAL182t2pp)
   ATP [cytosol] + CoA [cytosol] + H+ [periplasm] + Linoleic acid (all cis C18:2) n-6 [periplasm] -> AMP [cytosol] + H+ [cytosol] + Linoleic coenzyme A [cytosol] + Diphosphate [cytosol]
   Genes: k141_42_167

50. Linoleoyl-CoA hydrolase (18:2(9Z,12Z)) (FACOAE1829Z12Z), EC 3.1.2.2
   H2O + Linoleic coenzyme A -> CoA + H+ + Linoleic acid (all cis C18:2) n-6  (cytosol)
   Genes: k141_1_95

51. Fatty acid  CoA ligase  hexanoate (FACOAL60i)
   ATP + CoA + Hexanoate (n-C6:0) -> AMP + Hexanoyl-CoA (n-C6:0CoA) + Diphosphate  (cytosol)
   Genes: k141_42_167

52. Fatty acid  CoA ligase  heptanoate transport via vectoral Co A coupling (FACOAL70t2pp)
   ATP [cytosol] + CoA [cytosol] + H+ [periplasm] + Heptanoate [periplasm] -> AMP [cytosol] + H+ [cytosol] + Heptanoyl-COA [cytosol] + Diphosphate [cytosol]
   Genes: k141_42_167

53. Acyl CoA dehydrogenase  heptanoyl CoA (ACOAD10f)
   FAD + Heptanoyl-COA + 2 H+ <-> FADH2 + Hep 2 enoyl CoA  (cytosol)
   Genes: k141_85_6

54. 3 hydroxyacyl CoA dehydratase  3 hydroxyheptanoyl CoA (ECOAH14)
   H2O + Hep 2 enoyl CoA <-> 3 Hydroxyheptanoyl CoA  (cytosol)
   Genes: k141_16_212 or k141_56_51

55. 3 hydroxyacyl CoA dehydrogenase   3 oxoheptaryl CoA (HACD10i)
   3 Hydroxyheptanoyl CoA + NAD+ -> 3 oxoheptanoyl CoA + H+ + NADH  (cytosol)
   Genes: k141_56_51

56. Acetyl CoA C acyltransferase  3 oxoheptaryl CoA (KAT10)
   3 oxoheptanoyl CoA + CoA -> Acetyl-CoA + Pentanoyl-CoA  (cytosol)
   Genes: k141_56_50 or k141_59_28

57. Fatty acid CoA thioesterase  pentanoate (FACOAE50)
   H2O + Pentanoyl-CoA -> CoA + H+ + Pentanoate  (cytosol)
   Genes: k141_1_95

58. Fatty acid  CoA ligase  pentanoate (FACOAL50i)
   ATP + CoA + Pentanoate -> AMP + Diphosphate + Pentanoyl-CoA  (cytosol)
   Genes: k141_42_167

59. Fatty acid CoA thioesterase  heptanoate (FACOAE70)
   H2O + Heptanoyl-COA -> CoA + H+ + Heptanoate  (cytosol)
   Genes: k141_1_95

60. Acyl-CoA synthetase (7:0) (FACOAL_70_c)
   ATP + CoA + Heptanoate -> AMP + Heptanoyl-COA + Diphosphate  (cytosol)
   Genes: k141_42_167

61. Fatty acid  CoA ligase  nonanoic acid transport via vectoral Co A coupling (FACOAL90t2pp)
   ATP [cytosol] + CoA [cytosol] + H+ [periplasm] + Nonanoate [periplasm] -> AMP [cytosol] + H+ [cytosol] + Nonanoyl CoA [cytosol] + Diphosphate [cytosol]
   Genes: k141_42_167

62. Acyl CoA dehydrogenase  nonanoyl CoA (ACOAD11f)
   FAD + Nonanoyl CoA <-> FADH2 + Nona 2 enoyl CoA + 2 H+  (cytosol)
   Genes: k141_85_6

63. 3 hydroxyacyl CoA dehydratase  3 hydroxynonanoyl CoA (ECOAH15)
   H2O + Nona 2 enoyl CoA <-> 3 Hydroxynonanoyl CoA  (cytosol)
   Genes: k141_16_212 or k141_56_51

64. 3 hydroxyacyl CoA dehydrogenase  3 oxononaryl CoA (HACD11i)
   3 Hydroxynonanoyl CoA + NAD+ -> 3 Oxononanoyl CoA + H+ + NADH  (cytosol)
   Genes: k141_56_51

65. Acetyl CoA C acyltransferase  3 oxononaryl CoA (KAT11)
   3 Oxononanoyl CoA + CoA -> Acetyl-CoA + Heptanoyl-COA  (cytosol)
   Genes: k141_56_50 or k141_59_28

66. Fatty acid CoA thioesterase  nonanoate (FACOAE90)
   H2O + Nonanoyl CoA -> CoA + H+ + Nonanoate  (cytosol)
   Genes: k141_1_95

67. Fatty acid  CoA ligase  nonanoic acid (FACOAL90i)
   ATP + CoA + Nonanoate -> AMP + Nonanoyl CoA + Diphosphate  (cytosol)
   Genes: k141_42_167

68. Fatty acid  CoA ligase  Phenyl decanoate transport via vectoral Co A coupling (FACOALP100t2pp)
   ATP [cytosol] + CoA [cytosol] + H+ [periplasm] + 10 Phenyldecanoic acid [periplasm] -> AMP [cytosol] + H+ [cytosol] + Phenyl Decanoyl CoA Phe C100CoA [cytosol] + Diphosphate [cytosol]
   Genes: k141_42_167

69. Acyl CoA dehydrogenase  Phenyldecanoyl CoA (ACOAD12f)
   FAD + Phenyl Decanoyl CoA Phe C100CoA + 2 H+ <-> FADH2 + Phenyl deca 2 enoyl CoA  (cytosol)
   Genes: k141_85_6

70. 3 hydroxyacyl CoA dehydratase  3 hydroxyphenyldecanoyl CoA (ECOAH16)
   H2O + Phenyl deca 2 enoyl CoA <-> 3 Hydroxyphenyldecanoyl CoA  (cytosol)
   Genes: k141_16_212 or k141_56_51

71. 3 hydroxyacyl CoA dehydrogenase  3 oxophenydecanoyl CoA (HACD12i)
   3 Hydroxyphenyldecanoyl CoA + NAD+ -> 3 Oxophenyldecanoyl CoA + H+ + NADH  (cytosol)
   Genes: k141_56_51

72. Acetyl CoA C acyltransferase  3 oxophenyldecanoyl CoA (KAT12)
   3 Oxophenyldecanoyl CoA + CoA -> Acetyl-CoA + Phenyl Octanoyl CoA Phe C80CoA  (cytosol)
   Genes: k141_56_50

73. Acyl CoA dehydrogenase  Phenyloctanoyl CoA (ACOAD14f)
   FAD + Phenyl Octanoyl CoA Phe C80CoA + 2 H+ <-> FADH2 + Phenyl octa 2 enoyl CoA  (cytosol)
   Genes: k141_85_6

74. 3 hydroxyacyl CoA dehydratase  3 hydroxyphenyloctanoyl CoA (ECOAH18)
   H2O + Phenyl octa 2 enoyl CoA <-> 3 Hydroxyphenyloctanoyl CoA  (cytosol)
   Genes: k141_16_212 or k141_56_51

75. 3 hydroxyacyl CoA dehydrogenase  3 oxophenyoctanoyl CoA (HACD14i)
   3 Hydroxyphenyloctanoyl CoA + NAD+ -> 3 Oxophenyloctanoyl CoA + H+ + NADH  (cytosol)
   Genes: k141_56_51

76. Acetyl CoA C acyltransferase  3 oxophenyloctanoyl CoA (KAT14)
   3 Oxophenyloctanoyl CoA + CoA -> Acetyl-CoA + Phenyl Hexanoyl CoA Phe C160CoA  (cytosol)
   Genes: k141_56_50

77. Acyl CoA dehydrogenase  Phenylhexanoyl CoA (ACOAD16f)
   FAD + Phenyl Hexanoyl CoA Phe C160CoA + 2 H+ <-> FADH2 + Phenyl hexa 2 enoyl CoA  (cytosol)
   Genes: k141_85_6

78. 3 hydroxyacyl CoA dehydratase  3 hydroxyphenylhexanoyl CoA (ECOAH20)
   H2O + Phenyl hexa 2 enoyl CoA <-> 3 Hydroxyphenylhexanoyl CoA  (cytosol)
   Genes: k141_16_212 or k141_56_51

79. 3 hydroxyacyl CoA dehydrogenase  3 oxophenyhexanoyl CoA (HACD16i)
   3 Hydroxyphenylhexanoyl CoA + NAD+ -> 3 Oxophenylhexanoyl CoA + H+ + NADH  (cytosol)
   Genes: k141_56_51

80. Acetyl CoA C acyltransferase  3 oxophenylhexanoyl CoA (KAT16)
   3 Oxophenylhexanoyl CoA + CoA -> Acetyl-CoA + 4 Phenyl butyryl CoA Phe C4CoA  (cytosol)
   Genes: k141_56_50

81. Acyl CoA dehydrogenase  Phenylbutyryl CoA (ACOAD18f)
   FAD + 4 Phenyl butyryl CoA Phe C4CoA + 2 H+ <-> FADH2 + 4 Phenyl but 2 enoyl CoA  (cytosol)
   Genes: k141_85_6

82. 3 hydroxyacyl CoA dehydratase  3 hydroxyphenylbutyryl CoA (ECOAH22)
   H2O + 4 Phenyl but 2 enoyl CoA <-> 3 Hydroxyphenylbutanoyl CoA  (cytosol)
   Genes: k141_16_212 or k141_56_51

83. 3 hydroxyacyl CoA dehydrogenase  3 oxophenybutyryl CoA (HACD18i)
   3 Hydroxyphenylbutanoyl CoA + NAD+ -> 3 Oxophenylbutanoyl CoA + H+ + NADH  (cytosol)
   Genes: k141_56_51

84. Acetyl CoA C acyltransferase  3 oxophenylbutyryl CoA (KAT18)
   3 Oxophenylbutanoyl CoA + CoA -> Acetyl-CoA + Phenylacetyl-CoA  (cytosol)
   Genes: k141_56_50

85. Fatty acid  CoA ligase  Phenyl pentanoate transport via vectoral Co A coupling (FACOALP50t2pp)
   ATP [cytosol] + CoA [cytosol] + H+ [periplasm] + 5 phenylvaleric acid [periplasm] -> AMP [cytosol] + H+ [cytosol] + Diphosphate [cytosol] + Phenyl Pentanoyl CoA Phe C50CoA [cytosol]
   Genes: k141_42_167

86. Acyl CoA dehydrogenase  Phenylpentanoyl CoA (ACOAD17f)
   FAD + Phenyl Pentanoyl CoA Phe C50CoA + 2 H+ <-> FADH2 + Phenyl pent 2 enoyl CoA  (cytosol)
   Genes: k141_85_6

87. 3 hydroxyacyl CoA dehydratase  3 hydroxyphenylpentanoyl CoA (ECOAH21)
   H2O + Phenyl pent 2 enoyl CoA <-> 3 Hydroxyphenylpentanoyl CoA  (cytosol)
   Genes: k141_16_212 or k141_56_51

88. 3 hydroxyacyl CoA dehydrogenase  3 oxophenypentanoyl CoA (HACD17i)
   3 Hydroxyphenylpentanoyl CoA + NAD+ -> 3 Oxophenylpentanoyl CoA + H+ + NADH  (cytosol)
   Genes: k141_56_51

89. Acetyl CoA C acyltransferase  3 oxophenylpentaoyl CoA (KAT17)
   3 Oxophenylpentanoyl CoA + CoA -> Acetyl-CoA + 3 Phenyl propionyl CoA Phe C30 CoA  (cytosol)
   Genes: k141_56_50

90. Acyl CoA dehydrogenase  Phenylpropionyl CoA (ACOAD19f)
   FAD + 3 Phenyl propionyl CoA Phe C30 CoA + 2 H+ <-> Cinnamoyl CoA + FADH2  (cytosol)
   Genes: k141_85_6

91. Cinnamoyl CoA Hydrolase (CINNMCOAH)
   Cinnamoyl CoA + H2O -> Trans-Cinnamate + CoA + H+  (cytosol)

92. Fatty acid  CoA ligase  Phenyl hexanoate transport via vectoral Co A coupling (FACOALP60t2pp)
   ATP [cytosol] + CoA [cytosol] + H+ [periplasm] + 6 Phenylhexanoic acid [periplasm] -> AMP [cytosol] + H+ [cytosol] + Phenyl Hexanoyl CoA Phe C160CoA [cytosol] + Diphosphate [cytosol]
   Genes: k141_42_167

93. Fatty acid  CoA ligase  Phenyl heptanoate transport via vectoral Co A coupling (FACOALP70t2pp)
   ATP [cytosol] + CoA [cytosol] + H+ [periplasm] + 7 Phenylheptanoic acid [periplasm] -> AMP [cytosol] + H+ [cytosol] + Phenyl Heptanoyl CoA Phe C70CoA [cytosol] + Diphosphate [cytosol]
   Genes: k141_42_167

94. Acyl CoA dehydrogenase  Phenylheptanoyl CoA (ACOAD15f)
   FAD + Phenyl Heptanoyl CoA Phe C70CoA + 2 H+ <-> FADH2 + Phenyl hepta 2 enoyl CoA  (cytosol)
   Genes: k141_85_6

95. 3 hydroxyacyl CoA dehydratase  3 hydroxyphenylheptanoyl CoA (ECOAH19)
   H2O + Phenyl hepta 2 enoyl CoA <-> 3 Hydroxyphenylheptanoyl CoA  (cytosol)
   Genes: k141_16_212 or k141_56_51

96. 3 hydroxyacyl CoA dehydrogenase  3 oxophenyheptanoyl CoA (HACD15i)
   3 Hydroxyphenylheptanoyl CoA + NAD+ -> 3 Oxophenylheptanoyl CoA + H+ + NADH  (cytosol)
   Genes: k141_56_51

97. Acetyl CoA C acyltransferase  3 oxophenylheptanoyl CoA (KAT15)
   3 Oxophenylheptanoyl CoA + CoA -> Acetyl-CoA + Phenyl Pentanoyl CoA Phe C50CoA  (cytosol)
   Genes: k141_56_50

98. Fatty acid  CoA ligase  Phenyl octanoate transport via vectoral Co A coupling (FACOALP80t2pp)
   ATP [cytosol] + CoA [cytosol] + H+ [periplasm] + 8 Phenyloctanoic acid [periplasm] -> AMP [cytosol] + H+ [cytosol] + Phenyl Octanoyl CoA Phe C80CoA [cytosol] + Diphosphate [cytosol]
   Genes: k141_42_167

99. Fatty acid  CoA ligase  Phenyl nonanoate transport via vectoral Co A coupling (FACOALP90t2pp)
   ATP [cytosol] + CoA [cytosol] + H+ [periplasm] + 9 Phenylnonanoic acid [periplasm] -> AMP [cytosol] + H+ [cytosol] + Phenyl nonanoyl CoA Phe C90CoA [cytosol] + Diphosphate [cytosol]
   Genes: k141_42_167

100. Acyl CoA dehydrogenase  Phenylnonanoyl CoA (ACOAD13f)
   FAD + Phenyl nonanoyl CoA Phe C90CoA + 2 H+ <-> FADH2 + Phenyl nona 2 enoyl CoA  (cytosol)
   Genes: k141_85_6

101. 3 hydroxyacyl CoA dehydratase  3 hydroxyphenylnonanoyl CoA (ECOAH17)
   H2O + Phenyl nona 2 enoyl CoA <-> 3 Hydroxyphenylnonanoyl CoA  (cytosol)
   Genes: k141_16_212 or k141_56_51

102. 3 hydroxyacyl CoA dehydrogenase  3 oxophenynonanoyl CoA (HACD13i)
   3 Hydroxyphenylnonanoyl CoA + NAD+ -> 3 Oxophenylnonanoyl CoA + H+ + NADH  (cytosol)
   Genes: k141_56_51

103. Acetyl CoA C acyltransferase  3 oxophenylnonanoyl CoA (KAT13)
   3 Oxophenylnonanoyl CoA + CoA -> Acetyl-CoA + Phenyl Heptanoyl CoA Phe C70CoA  (cytosol)
   Genes: k141_56_50

104. Fatty acid  CoA ligase  6 acetylthiohexanoate transport via vectoral Co A coupling (FACOALT60t2pp)
   6 acetylthiohexanoic acid [periplasm] + ATP [cytosol] + CoA [cytosol] + H+ [periplasm] -> 6 Acetylthiohexanoyl CoA [cytosol] + AMP [cytosol] + H+ [cytosol] + Diphosphate [cytosol]
   Genes: k141_42_167

105. Acyl CoA dehydrogenase  6 acetylthiohexanoyl CoA (ACOAD20f)
   6 Acetylthiohexanoyl CoA + FAD + 2 H+ <-> 6 acetylthiohex 2 enoyl CoA + FADH2  (cytosol)
   Genes: k141_85_6

106. 3 hydroxyacyl CoA dehydratase  3 hydroxy 6 acetylthiohexanoyl CoA (ECOAH23)
   6 acetylthiohex 2 enoyl CoA + H2O <-> 3 Hydroxy 6 acetylthiohexanoyl CoA  (cytosol)
   Genes: k141_16_212 or k141_56_51

107. 3 hydroxyacyl CoA dehydrogenase  3 oxo 6acetylthiohexanoyl CoA (HACD19i)
   3 Hydroxy 6 acetylthiohexanoyl CoA + NAD+ -> 3 Oxo 6 acetylthiohexanoyl CoA + H+ + NADH  (cytosol)
   Genes: k141_56_51

108. Acetyl CoA C acyltransferase  3 oxo 6 acetylthiohexanoyl CoA (KAT19)
   3 Oxo 6 acetylthiohexanoyl CoA + CoA -> 4 Acetylthiobutanoyl CoA + Acetyl-CoA  (cytosol)
   Genes: k141_56_50 or k141_59_28

109. Acyl CoA dehydrogenase  4 acetylthiobutanoyl CoA (ACOAD21f)
   4 Acetylthiobutanoyl CoA + FAD + 2 H+ <-> 4 acetylthiobut 2 enoyl CoA + FADH2  (cytosol)
   Genes: k141_85_6

110. 3 hydroxyacyl CoA dehydratase  3 hydroxy 4 acetylthiobutanoyl CoA (ECOAH24)
   4 acetylthiobut 2 enoyl CoA + H2O <-> 3 Hydroxy 4 acetylthiobutanyl CoA  (cytosol)
   Genes: k141_16_212 or k141_56_51

111. 3 hydroxyacyl CoA dehydrogenase  3 oxo  11Z  octadecenyl CoA (HACD20i)
   3 hydroxy 11Z octadecenyl CoA + NAD+ -> 3 oxo 11Z octadecenyl CoA + H+ + NADH  (cytosol)
   Genes: k141_56_51

112. Acetyl CoA C acyltransferase  cis hexadec 9 enoyl CoA (KAT20)
   3 oxo 11Z octadecenyl CoA + CoA -> Acetyl-CoA + Hexadecenoyl-CoA (n-C16:1CoA)  (cytosol)
   Genes: k141_56_50 or k141_59_28

113. 3 hydroxyacyl CoA dehydrogenase  3 oxo  9Z  hexadecenyl CoA (HACD21i)
   S 3 hydroxy 9Z hexadecenyl CoA + NAD+ -> 3 oxo 9Z hexadecenyl CoA + H+ + NADH  (cytosol)
   Genes: k141_56_51

114. Acetyl CoA C acyltransferase  cis tetradec 7 enoyl CoA (KAT21)
   3 oxo 9Z hexadecenyl CoA + CoA -> Acetyl-CoA + Tetradecenoyl-CoA (n-C14:1CoA)  (cytosol)
   Genes: k141_56_50 or k141_59_28

115. 3 hydroxyacyl CoA dehydrogenase  3 oxo  7Z  tetradecenyl CoA (HACD22i)
   S 3 hydroxy 7Z tetradecenyl CoA + NAD+ -> 3 oxo 7Z tetradecenyl CoA + H+ + NADH  (cytosol)
   Genes: k141_56_51

116. Acetyl CoA C acyltransferase  cis dodedec 5 enoyl CoA  C121d5 (KAT22)
   3 oxo 7Z tetradecenyl CoA + CoA -> Acetyl-CoA + Cis dodedec 5 enoyl CoA  (cytosol)
   Genes: k141_56_50 or k141_59_28

117. 3 hydroxyacyl CoA dehydrogenase  3 oxo  5Z  dodedecenyl CoA (HACD23i)
   S 3 hydroxy 5Z dodedecenyl CoA + NAD+ -> 3 oxo 5Z dodedecenyl CoA + H+ + NADH  (cytosol)
   Genes: k141_56_51

118. Acetyl CoA C acyltransferase  cis dec 3 enoyl CoA  C101d3 (KAT23)
   3 oxo 5Z dodedecenyl CoA + CoA -> Acetyl-CoA + 1-decanoyl-CoA  (cytosol)
   Genes: k141_56_50 or k141_59_28

119. Decenyl coa cis trans isomerization  cis dec 3 enoyl CoA (23CTI1)
   1-decanoyl-CoA -> Trans-Dec-2-enoyl-CoA + H+  (cytosol)
   Genes: k141_56_51

120. 3 hydroxyacyl CoA dehydrogenase  3 oxo  9Z  octadecenyl CoA (HACD24i)
   S 3 hydroxy 9Z octadecenyl CoA + NAD+ -> 3 oxo 9Z octadecenyl CoA + H+ + NADH  (cytosol)
   Genes: k141_56_51

121. Acetyl CoA C acyltransferase  cis hexadec 7 enoyl CoA (KAT24)
   3 oxo 9Z octadecenyl CoA + CoA -> Acetyl-CoA + Cis hexadec 7 enoyl CoA  (cytosol)
   Genes: k141_56_50 or k141_59_28

122. 3 hydroxyacyl CoA dehydrogenase  3 oxo  7Z  hexadecenyl CoA (HACD25i)
   S 3 hydroxy 7Z hexadecenyl CoA + NAD+ -> 3 oxo 7Z hexadecenyl CoA + H+ + NADH  (cytosol)
   Genes: k141_56_51

123. Acetyl CoA C acyltransferase  cis tetradec 5 enoyl CoA (KAT25)
   3 oxo 7Z hexadecenyl CoA + CoA -> Acetyl-CoA + Cis tetradec 5 enoyl CoATetradecenoyl CoA n C141d5CoA  (cytosol)
   Genes: k141_56_50 or k141_59_28

124. 3 hydroxyacyl CoA dehydrogenase  3 oxo  5Z  tetradecenyl CoA (HACD26i)
   3-hydroxy-(5Z)-dodecenoyl-CoA + NAD+ -> 3 oxo 5Z tetradecenyl CoA + H+ + NADH  (cytosol)
   Genes: k141_56_51

125. Acetyl CoA C acyltransferase  cis dodedec 3 enoyl CoA  C121d3 (KAT26)
   3 oxo 5Z tetradecenyl CoA + CoA -> Acetyl-CoA + Cis dodedec 3 enoyl CoAdodedecenoyl CoA n C121d3CoA  (cytosol)
   Genes: k141_56_50 or k141_59_28

126. Dodecenyl coa cis trans isomerization  cis dodec 3 enoyl CoA (23CTI2)
   Cis dodedec 3 enoyl CoAdodedecenoyl CoA n C121d3CoA -> Trans-Dodec-2-enoyl-CoA  (cytosol)
   Genes: k141_56_51

127. 3 hydroxyacyl CoA dehydrogenase  3 oxo  6Z  octadecenyl CoA (HACD27i)
   S 3 hydroxy 6Z octadecenyl CoA + NAD+ -> 3 oxo 6Z octadecenyl CoA + H+ + NADH  (cytosol)
   Genes: k141_56_51

128. Acetyl CoA C acyltransferase  cis hexadec 4 enoyl CoA (KAT27)
   3 oxo 6Z octadecenyl CoA + CoA -> Acetyl-CoA + Cis hexadec 4 enoyl CoA  (cytosol)
   Genes: k141_56_50 or k141_59_28

129. 3 hydroxyacyl CoA dehydrogenase  3 oxo  4Z  hexadecenyl CoA (HACD28i)
   S 3 hydroxy 4Z hexadecenyl CoA + NAD+ -> 3 oxo 4Z hexadecenyl CoA + H+ + NADH  (cytosol)
   Genes: k141_56_51

130. Acetyl CoA C acyltransferase  cis tetradec 2 enoyl CoA (KAT28)
   3 oxo 4Z hexadecenyl CoA + CoA -> Acetyl-CoA + Cis tetradec 2 enoyl CoATetradecenoyl CoA n C141 2Z CoA  (cytosol)
   Genes: k141_56_50 or k141_59_28

131. Cis trans enoyl CoA isomerase  cis tetradec 2 enoyl CoA (CTI1)
   Cis tetradec 2 enoyl CoATetradecenoyl CoA n C141 2Z CoA <-> Trans-Tetradec-2-enoyl-CoA  (cytosol)

132. 3 hydroxyacyl CoA dehydrogenase  3 oxo  9Z 12Z  octadec dienyl CoA (HACD29i)
   S 3 hydroxy 9Z 12Z octadecedienyl CoA + NAD+ -> 3 oxo 9Z 12Z octadec dienyl CoA + H+ + NADH  (cytosol)
   Genes: k141_56_51

133. Acetyl CoA C acyltransferase  cis cis hexadec 7 10 dienoyl CoA (KAT29)
   3 oxo 9Z 12Z octadec dienyl CoA + CoA -> Acetyl-CoA + Cis cis hexadec 7 10 dienoyl CoA  (cytosol)
   Genes: k141_56_50 or k141_59_28

134. 3 hydroxyacyl CoA dehydrogenase  3 oxo  7Z 10Z  hexadec dienyl CoA (HACD30i)
   3-hydroxy-(7Z,10Z)-hexadecadienoyl-CoA + NAD+ -> 3-oxo-(7Z,10Z)-hexadecadienoyl-CoA + H+ + NADH  (cytosol)
   Genes: k141_56_51

135. Acetyl CoA C acyltransferase  cis cis tetradec 5 8 dienoyl CoA (KAT30)
   3-oxo-(7Z,10Z)-hexadecadienoyl-CoA + CoA -> Acetyl-CoA + Cis cis tetradec 5 8 dienoyl CoA  (cytosol)
   Genes: k141_56_50 or k141_59_28

136. 3 hydroxyacyl CoA dehydrogenase  3 oxo  5Z 8Z  tetradec dienyl CoA (HACD31i)
   S 3 hydroxy 5Z 8Z tetradecedienyl CoA + NAD+ -> 3 oxo 5Z 8Z tetradec dienyl CoA + H+ + NADH  (cytosol)
   Genes: k141_56_51

137. Acetyl CoA C acyltransferase  cis cis dodedec 3 6 dienoyl CoA (KAT31)
   3 oxo 5Z 8Z tetradec dienyl CoA + CoA -> Acetyl-CoA + Cis cis dodedec 3 6 dienoyl CoA  (cytosol)
   Genes: k141_56_50 or k141_59_28

138. Cis trans isomerization  cis trans isomerization  3Z 6Z dodec dienoyl CoA (23CTI3)
   Cis cis dodedec 3 6 dienoyl CoA -> Trans cis dodedec 2 6 dienoyl CoA  (cytosol)
   Genes: k141_56_51

139. 3 hydroxyacyl CoA dehydrogenase  3 oxo  6Z  dodedecenyl CoA (HACD32i)
   S 3 hydroxy 6Z dodedecenyl CoA + NAD+ -> 3 oxo 6Z dodedecenyl CoA + H+ + NADH  (cytosol)
   Genes: k141_56_51

140. Acetyl CoA C acyltransferase  4 cis decenoyl CoA (KAT32)
   3 oxo 6Z dodedecenyl CoA + CoA -> Acetyl-CoA + 4 cis decenoyl CoA  (cytosol)
   Genes: k141_56_50 or k141_59_28

141. 3 hydroxyacyl CoA dehydrogenase  3 oxo  4Z  decenyl CoA (HACD33i)
   3 Hydroxy 4Z decenoyl CoA + NAD+ -> 3 oxo 4Z decenoyl CoA + H+ + NADH  (cytosol)
   Genes: k141_56_51